AGORA2 Escherichia coli P0305260 13: Pentose and glucuronate interconversions
Organism: Escherichia coli P0305260 13
16 reactions and 15 genes.

- D-ribulose 5-phosphate(2-) ⇌ D-Arabinose 5-phosphate in the cytosol. arabinose-5-phosphate isomerase (EC 5.3.1.13), encoded by ECP030526013_RS17195.
- D-Altronate → 2-Dehydro-3-deoxy-D-gluconate + Water in the cytosol. altronate hydrolase (EC 4.2.1.7), encoded by ECP030526013_RS16670.
- 2-Dehydro-3-deoxy-D-gluconate + ATP → 2-Dehydro-3-deoxy-D-gluconate 6-phosphate + ADP + proton in the cytosol. 2-dehydro-3-deoxygluconokinase (EC 2.7.1.178, 2.7.1.45), encoded by ECP030526013_RS18845.
- L-arabinose ⇌ L-Ribulose in the cytosol. L-arabinose isomerase (EC 5.3.1.4), encoded by ECP030526013_RS00255.
- D-glucuronate ⇌ D-Fructuronate in the cytosol. glucuronate isomerase (D-glucuronate) (EC 5.3.1.12), encoded by ECP030526013_RS16675.
- D-Mannonate + Nicotinamide adenine dinucleotide ⇌ D-Fructuronate + proton + Nicotinamide adenine dinucleotide - reduced in the cytosol. Mannonate oxidoreductase (EC 1.1.1.57), encoded by ECP030526013_RS08460 or ECP030526013_RS23380.
- D-Galacturonate ⇌ D-Tagaturonate in the cytosol. glucuronate isomerase (D-galacturonate) (EC 5.3.1.12), encoded by ECP030526013_RS16675.
- D-Altronate + Nicotinamide adenine dinucleotide ⇌ proton + Nicotinamide adenine dinucleotide - reduced + D-Tagaturonate in the cytosol. tagaturonate reductase (EC 1.1.1.58), encoded by ECP030526013_RS08340.
- 3-keto-L-gulonate-6-phosphate + proton → Carbon dioxide + L-Xylulose 5-phosphate in the cytosol. 3-keto-L-gulonate 6-phosphate decarboxylase (EC 4.1.1.85), encoded by ECP030526013_RS22530.
- L-Ribulose 5-phosphate ⇌ L-Xylulose 5-phosphate in the cytosol. L-ribulose-5-phosphate 3-epimerase (EC 5.1.3.22, 5.-.-.-), encoded by 1116087.3.3594_38.peg.
- D-Mannonate → 2-Dehydro-3-deoxy-D-gluconate + Water in the cytosol. D-mannonate hydrolyase (EC 4.2.1.8), encoded by ECP030526013_RS23375.
- L-Ribulose 5-phosphate ⇌ D-xylulose 5-phosphate(2-) in the cytosol. L-ribulose-phosphate 4-epimerase (EC 5.1.3.4), encoded by ECP030526013_RS00250.
- ATP + L-xylulose ⇌ ADP + proton + L-Xylulose 1-phosphate in the cytosol. Rhamnulokinase (EC 2.7.1.5), encoded by ECP030526013_RS21030.
- aldehydo-D-xylose ⇌ D-xylulose in the cytosol. xylose isomerase (EC 5.3.1.5), encoded by ECP030526013_RS19070.
- 3-dehydro-L-gulonate + Nicotinamide adenine dinucleotide phosphate ⇌ (4R,5S)-4,5,6-trihydroxy-2,3-dioxohexanoate + proton + Nicotinamide adenine dinucleotide phosphate - reduced in the cytosol. 3-Dehydro-L-gulonate:NAD+ 2-oxidoreductase (EC 1.1.1.130), encoded by ECP030526013_RS19125.
- (4R,5S)-4,5,6-trihydroxy-2,3-dioxohexanoate + proton + Nicotinamide adenine dinucleotide - reduced → 3-dehydro-L-gulonate + Nicotinamide adenine dinucleotide in the cytosol. 2,3 dioxo-L-gulonate reductase (EC 1.1.1.-), encoded by ECP030526013_RS19125.